# Metabolic pathways - Spiroplasma citri (part 2 of 2)
KEGG pathway sck01100
Organism: Spiroplasma citri (Prokaryotes > Bacteria > Mycoplasmatota > Spiroplasma)
The steps and any description are KEGG's general ones. This genome's genes are matched to them by orthology.

[Further reactions]
- 2-Oxoadipate <=> Glutaryl-CoA. 2-Oxoadipate + CoA + NAD+ <=> Glutaryl-CoA + CO2 + NADH + H+ (R01933, EC 1.2.1.-). Catalysed by dihydrolipoyl dehydrogenase: lpdA.
- Octanoic acid <=> [Lipoyl-carrier protein E2]-N6-octanoyl-L-lysine. ATP + Octanoic acid + Lipoyl-carrier protein E2 <=> [Lipoyl-carrier protein E2]-N6-octanoyl-L-lysine + AMP + Diphosphate (R12429, EC 6.3.1.20). Catalysed by lipoate---protein ligase: lplA (SCITRI_00408).
- CoA <=> Acyl-carrier protein. CoA + Apo-[acyl-carrier protein] <=> Adenosine 3',5'-bisphosphate + Acyl-carrier protein (R01625, EC 2.7.8.7). Catalysed by holo-[acyl-carrier protein] synthase: SCITRI_001134.
- Propanoyl-CoA <=> Propanoyl phosphate. Propanoyl-CoA + Orthophosphate <=> Propanoyl phosphate + CoA (R00921, EC 2.3.1.8). Catalysed by phosphate acetyltransferase: SCITRI_001545.
- Ammonia <=> Carbamoyl phosphate. ATP + Ammonia + HCO3- <=> ADP + Carbamoyl phosphate + H2O (R00150, EC 2.7.2.2). Catalysed by carbamate kinase: SCITRI_00307.
- Pyruvate <=> Acetyl-CoA. Pyruvate + CoA + NAD+ <=> Acetyl-CoA + CO2 + NADH + H+ (R00209, EC 1.2.1.104). Catalysed by pyruvate dehydrogenase E1 component subunit alpha: pdhA (SCITRI_00409); pyruvate dehydrogenase E1 component subunit beta: pdhB (SCITRI_00410); dihydrolipoyl dehydrogenase: lpdA; pyruvate dehydrogenase E2 component (dihydrolipoyllysine-residue acetyltransferase): pdhC (SCITRI_00411).
- Pyruvate <=> (S)-Lactate. (S)-Lactate + NAD+ <=> Pyruvate + NADH + H+ (R00703, EC 1.1.1.27). Catalysed by L-lactate dehydrogenase: SCITRI_001285.
- Phosphoenolpyruvate <=> Pyruvate. Nucleoside triphosphate + Pyruvate <=> NDP + Phosphoenolpyruvate (R02320, EC 2.7.1.40). Catalysed by pyruvate kinase: SCITRI_001127.
- 2-Oxoglutarate <=> Succinyl-CoA. 2-Oxoglutarate + CoA + NAD+ <=> Succinyl-CoA + CO2 + NADH + H+ (R08549, EC 1.2.1.105). Catalysed by dihydrolipoyl dehydrogenase: lpdA.
- GTP <=> Guanosine 3'-diphosphate 5'-triphosphate. ATP + GTP <=> AMP + Guanosine 3'-diphosphate 5'-triphosphate (R00429, EC 2.7.6.5). Catalysed by GTP diphosphokinase / guanosine-3',5'-bis(diphosphate) 3'-diphosphatase: relA (SCITRI_00787).
- Guanosine 3',5'-bis(diphosphate) <=> GDP. Guanosine 3',5'-bis(diphosphate) + H2O <=> GDP + Diphosphate (R00336, EC 3.1.7.2). Catalysed by GTP diphosphokinase / guanosine-3',5'-bis(diphosphate) 3'-diphosphatase: relA.
- GDP <=> GTP. GTP + Pyruvate <=> GDP + Phosphoenolpyruvate (R00430, EC 2.7.1.40). Catalysed by pyruvate kinase: SCITRI_001127.
- Guanine <=> GMP. GMP + Diphosphate <=> Guanine + 5-Phospho-alpha-D-ribose 1-diphosphate (R01229, EC 2.4.2.8). Catalysed by hypoxanthine phosphoribosyltransferase: SCITRI_001505, SCITRI_00385.
- Xanthine <=> Xanthosine 5'-phosphate. Xanthosine 5'-phosphate + Diphosphate <=> Xanthine + 5-Phospho-alpha-D-ribose 1-diphosphate (R02142, EC 2.4.2.8). Catalysed by hypoxanthine phosphoribosyltransferase: SCITRI_001505, SCITRI_00385.
- Xanthosine <=> Xanthine. Xanthosine + Orthophosphate <=> Xanthine + alpha-D-Ribose 1-phosphate (R02297, EC 2.4.2.1). Catalysed by purine-nucleoside phosphorylase: deoD.
- dGTP <=> dGMP. dGTP + H2O <=> dGMP + Diphosphate (R01855, EC 3.6.1.-). Catalysed by XTP/dITP diphosphohydrolase: rdgB (SCITRI_00584).
- Deoxyguanosine <=> Guanine. Deoxyguanosine + Orthophosphate <=> Guanine + 2-Deoxy-D-ribose 1-phosphate (R01969, EC 2.4.2.1). Catalysed by purine-nucleoside phosphorylase: deoD.
- Dihydrofolate <=> Folate. Dihydrofolate + NAD+ <=> Folate + NADH + H+ (R02235, EC 1.5.1.3). Catalysed by dihydrofolate reductase: dfrA.
- Folate <=> Tetrahydrofolate. Tetrahydrofolate + 2 NAD+ <=> Folate + 2 NADH + 2 H+ (R00937, EC 1.5.1.3). Catalysed by dihydrofolate reductase: dfrA.
- Folinic acid <=> 5,10-Methenyltetrahydrofolate. ATP + Folinic acid + H+ <=> ADP + Orthophosphate + 5,10-Methenyltetrahydrofolate (R02301, EC 6.3.3.2). Catalysed by 5-formyltetrahydrofolate cyclo-ligase: SCITRI_001824.
- Tetrahydrofolate <=> 10-Formyltetrahydrofolate. L-Methionyl-tRNA + 10-Formyltetrahydrofolate <=> Tetrahydrofolate + N-Formylmethionyl-tRNA (R03940, EC 2.1.2.9). Catalysed by methionyl-tRNA formyltransferase: fmt (SCITRI_001265).
- Folate <=> Tetrahydrofolate. Tetrahydrofolate + 2 NADP+ <=> Folate + 2 NADPH + 2 H+ (R00940, EC 1.5.1.3). Catalysed by dihydrofolate reductase: dfrA.
- Dihydrofolate <=> Folate. Dihydrofolate + NADP+ <=> Folate + NADPH + H+ (R02236, EC 1.5.1.3). Catalysed by dihydrofolate reductase: dfrA.
- Adenosine <=> Adenine. Adenosine + Orthophosphate <=> Adenine + alpha-D-Ribose 1-phosphate (R01561, EC 2.4.2.1). Catalysed by purine-nucleoside phosphorylase: deoD.
- AMP <=> Adenine. AMP + Diphosphate <=> Adenine + 5-Phospho-alpha-D-ribose 1-diphosphate (R00190, EC 2.4.2.7). Catalysed by adenine phosphoribosyltransferase: SCITRI_00786.
- dATP <=> dADP. dATP + Pyruvate <=> dADP + Phosphoenolpyruvate (R01138, EC 2.7.1.40). Catalysed by pyruvate kinase: SCITRI_001127.
- dADP <=> dAMP. ATP + dAMP <=> ADP + dADP (R01547, EC 2.7.4.3). Catalysed by adenylate kinase: adk.
- Deoxyadenosine <=> Adenine. Deoxyadenosine + Orthophosphate <=> Adenine + 2-Deoxy-D-ribose 1-phosphate (R02557, EC 2.4.2.1). Catalysed by purine-nucleoside phosphorylase: deoD.
- dAMP <=> Deoxyadenosine. ATP + Deoxyadenosine <=> ADP + dAMP (R02089, EC 2.7.1.76). Catalysed by deoxyadenosine/deoxycytidine kinase: SCITRI_00533, dck (SCITRI_00598).
- 1-(5'-Phosphoribosyl)-5-amino-4-imidazolecarboxamide <=> 5-Amino-4-imidazolecarboxyamide. 1-(5'-Phosphoribosyl)-5-amino-4-imidazolecarboxamide + Diphosphate <=> 5-Amino-4-imidazolecarboxyamide + 5-Phospho-alpha-D-ribose 1-diphosphate (R04378, EC 2.4.2.7). Catalysed by adenine phosphoribosyltransferase: SCITRI_00786.
- Hypoxanthine <=> Deoxyinosine. Deoxyinosine + Orthophosphate <=> Hypoxanthine + 2-Deoxy-D-ribose 1-phosphate (R02748, EC 2.4.2.1). Catalysed by purine-nucleoside phosphorylase: deoD.
- IMP <=> Hypoxanthine. IMP + Diphosphate <=> Hypoxanthine + 5-Phospho-alpha-D-ribose 1-diphosphate (R01132, EC 2.4.2.8). Catalysed by hypoxanthine phosphoribosyltransferase: SCITRI_001505, SCITRI_00385.
- IMP <=> GMP. IMP + Ammonia + NADP+ <=> GMP + NADPH + H+ (R01134, EC 1.7.1.7). Catalysed by GMP reductase: guaC (SCITRI_00580).
- Dimethylallyl diphosphate <=> tRNA containing 6-isopentenyladenosine. Dimethylallyl diphosphate + tRNA adenine <=> Diphosphate + tRNA containing 6-isopentenyladenosine (R01122, EC 2.5.1.75). Catalysed by tRNA dimethylallyltransferase: miaA (SCITRI_00754).
- D-Fructose 1-phosphate <=> Glycerone phosphate. D-Fructose 1-phosphate <=> Glycerone phosphate + D-Glyceraldehyde (R02568, EC 4.1.2.13). Catalysed by fructose-bisphosphate aldolase, class II: fbaA2.
- D-Fructose 1-phosphate <=> D-Fructose 1,6-bisphosphate. ATP + D-Fructose 1-phosphate <=> ADP + D-Fructose 1,6-bisphosphate (R13203, EC 2.7.1.56). Catalysed by 1-phosphofructokinase: pfkB (SCITRI_001595).
- D-Fructose <=> D-Fructose 1-phosphate. Protein N(pi)-phospho-L-histidine + D-Fructose <=> Protein histidine + D-Fructose 1-phosphate (R03232, EC 2.7.1.202). Catalysed by fructose PTS system EIIBC or EIIC component: SCITRI_001596.
- beta-D-Glucose <=> beta-D-Glucose 6-phosphate. ATP + beta-D-Glucose <=> ADP + beta-D-Glucose 6-phosphate (R01600, EC 2.7.1.2). Catalysed by glucokinase: glk.
- alpha-D-Glucose 6-phosphate <=> alpha-D-Glucose. Protein N(pi)-phospho-L-histidine + D-Glucose <=> Protein histidine + alpha-D-Glucose 6-phosphate (R02738, EC 2.7.1.199). Catalysed by sugar PTS system EIIA component: crr (SCITRI_001785); glucose PTS system EIICB or EIICBA component: SCITRI_001281, ptsG (SCITRI_001576).
- Cytidine <=> Cytosine. Cytidine + Orthophosphate <=> Cytosine + alpha-D-Ribose 1-phosphate (R02296, EC 2.4.2.2). Catalysed by pyrimidine-nucleoside phosphorylase: deoA.
- CDP <=> CMP. ATP + CMP <=> ADP + CDP (R00512, EC 2.7.4.25). Catalysed by CMP/dCMP kinase: cmk (SCITRI_00424).
- dUDP <=> dUMP. ATP + dUMP <=> ADP + dUDP (R02098, EC 2.7.4.9). Catalysed by dTMP kinase: tmk.
- dUMP <=> dCMP. dCMP + H2O <=> dUMP + Ammonia (R01663, EC 3.5.4.12). Catalysed by dCMP deaminase: comEB (SCITRI_001137).
- L-Serine <=> 5,10-Methylenetetrahydromethanopterin. L-Serine + 5,6,7,8-Tetrahydromethanopterin <=> 5,10-Methylenetetrahydromethanopterin + Glycine + H2O (R09099, EC 2.1.2.1). Catalysed by glycine hydroxymethyltransferase: glyA.
- alpha-D-Ribose 1-phosphate <=> D-Ribose 5-phosphate (R01057, EC 5.4.2.2). Catalysed by phosphoglucomutase: manB.
- UMP <=> Uracil. UMP + Diphosphate <=> Uracil + 5-Phospho-alpha-D-ribose 1-diphosphate (R00966, EC 2.4.2.9). Catalysed by uracil phosphoribosyltransferase: upp (SCITRI_00145).
- Thiamin diphosphate <=> Thiamin monophosphate. Thiamin diphosphate + H2O <=> Thiamin monophosphate + Orthophosphate (R00615, EC 3.6.1.-). Catalysed by ribosome biogenesis GTPase / thiamine phosphate phosphatase: engC.
- Thiamin diphosphate <=> Thiamin triphosphate. Thiamin diphosphate + ADP <=> Thiamin triphosphate + AMP (R11319, EC 2.7.4.3). Catalysed by adenylate kinase: adk.
- alpha,alpha'-Trehalose 6-phosphate <=> D-Glucose. H2O + alpha,alpha'-Trehalose 6-phosphate <=> D-Glucose + D-Glucose 6-phosphate (R00837, EC 3.2.1.93). Catalysed by trehalose-6-phosphate hydrolase: SCITRI_00467.
- Nicotinate D-ribonucleotide <=> Nicotinate. Nicotinate D-ribonucleotide + Diphosphate + ADP + Orthophosphate <=> Nicotinate + 5-Phospho-alpha-D-ribose 1-diphosphate + ATP + H2O + H+ (R01724, EC 6.3.4.21). Catalysed by nicotinate phosphoribosyltransferase: pncB (SCITRI_001750).
- Nicotinate <=> Nicotinamide. Nicotinamide + H2O <=> Nicotinate + Ammonia (R01268, EC 3.5.1.19). Catalysed by nicotinamidase/pyrazinamidase: SCITRI_00264.
- Nicotinate D-ribonucleoside <=> Nicotinate. Nicotinate D-ribonucleoside + Orthophosphate <=> Nicotinate + alpha-D-Ribose 1-phosphate + H+ (R02295, EC 2.4.2.1). Catalysed by purine-nucleoside phosphorylase: deoD.
- NAD+ <=> NADP+. ATP + NAD+ <=> ADP + NADP+ (R00104, EC 2.7.1.23). Catalysed by NAD+ kinase: SCITRI_001656.
- dGDP <=> dGTP. dGTP + Pyruvate <=> dGDP + Phosphoenolpyruvate (R01858, EC 2.7.1.40). Catalysed by pyruvate kinase: SCITRI_001127.
- dGDP <=> dGMP. ATP + dGMP <=> ADP + dGDP (R02090, EC 2.7.4.8). Catalysed by guanylate kinase: gmk.
- dCDP <=> dCMP. ATP + dCMP <=> ADP + dCDP (R01665, EC 2.7.4.25). Catalysed by CMP/dCMP kinase: cmk.
- L-Citrulline <=> L-Arginine. L-Arginine + H2O <=> L-Citrulline + Ammonia (R00552, EC 3.5.3.6). Catalysed by arginine deiminase: arcA (SCITRI_00304).
- D-Gluconic acid <=> 6-Phospho-D-gluconate. ATP + D-Gluconic acid <=> ADP + 6-Phospho-D-gluconate (R01737, EC 2.7.1.12). Catalysed by gluconokinase: xylB (SCITRI_001349).
- Thymine <=> Thymidine. Thymidine + Orthophosphate <=> Thymine + 2-Deoxy-D-ribose 1-phosphate (R01570, EC 2.4.2.2). Catalysed by pyrimidine-nucleoside phosphorylase: deoA.
- Thymidine <=> dTMP. ATP + Thymidine <=> ADP + dTMP (R01567, EC 2.7.1.21). Catalysed by thymidine kinase: tdk (SCITRI_0056).
- Tetrahydrobiopterin <=> 7,8-Dihydrobiopterin. Tetrahydrobiopterin + NADP+ <=> 7,8-Dihydrobiopterin + NADPH + H+ (R11765, EC 1.5.1.3). Catalysed by dihydrofolate reductase: dfrA.
- Propanoate <=> Propanoyl phosphate. ATP + Propanoate <=> ADP + Propanoyl phosphate (R01353, EC 2.7.2.1). Catalysed by acetate kinase: ackA.
- D-Tagatose 6-phosphate <=> D-Tagatose 1,6-bisphosphate. D-Tagatose 6-phosphate + ATP <=> D-Tagatose 1,6-bisphosphate + ADP (R03236, EC 2.7.1.11). Catalysed by 6-phosphofructokinase 1: SCITRI_001128.
- D-Tagatose 6-phosphate <=> D-Tagatose 1,6-bisphosphate. CTP + D-Tagatose 6-phosphate <=> CDP + D-Tagatose 1,6-bisphosphate (R03237, EC 2.7.1.11). Catalysed by 6-phosphofructokinase 1: SCITRI_001128.
- D-Tagatose 6-phosphate <=> D-Tagatose 1,6-bisphosphate. UTP + D-Tagatose 6-phosphate <=> UDP + D-Tagatose 1,6-bisphosphate (R03238, EC 2.7.1.11). Catalysed by 6-phosphofructokinase 1: SCITRI_001128.
- D-Tagatose 6-phosphate <=> D-Tagatose 1,6-bisphosphate. ITP + D-Tagatose 6-phosphate <=> IDP + D-Tagatose 1,6-bisphosphate (R03239, EC 2.7.1.11). Catalysed by 6-phosphofructokinase 1: SCITRI_001128.
- 3'-Phosphoadenylyl sulfate <=> Adenylyl sulfate. 3'-Phosphoadenylyl sulfate + H2O <=> Adenylyl sulfate + Orthophosphate (R00508, EC 3.1.3.7). Catalysed by bifunctional oligoribonuclease and PAP phosphatase NrnA: SCITRI_0055.
- sn-Glycerol 3-phosphate <=> Glycerone phosphate. sn-Glycerol 3-phosphate + NAD+ <=> Glycerone phosphate + NADH + H+ (R00842, EC 1.1.1.94). Catalysed by glycerol-3-phosphate dehydrogenase (NAD(P)+): SCITRI_00426.
- sn-Glycerol 3-phosphate <=> Glycerone phosphate. sn-Glycerol 3-phosphate + NADP+ <=> Glycerone phosphate + NADPH + H+ (R00844, EC 1.1.1.94). Catalysed by glycerol-3-phosphate dehydrogenase (NAD(P)+): SCITRI_00426.
- sn-Glycerol 3-phosphate <=> 1-Acyl-sn-glycerol 3-phosphate. Acyl phosphate + sn-Glycerol 3-phosphate <=> 1-Acyl-sn-glycerol 3-phosphate + Orthophosphate (R12241, EC 2.3.1.275). Catalysed by acyl phosphate:glycerol-3-phosphate acyltransferase: SCITRI_001007.
- CDP-diacylglycerol <=> Phosphatidylglycerophosphate. CDP-diacylglycerol + sn-Glycerol 3-phosphate <=> CMP + Phosphatidylglycerophosphate (R01801, EC 2.7.8.5). Catalysed by CDP-diacylglycerol---glycerol-3-phosphate 3-phosphatidyltransferase: pgsA (SCITRI_00926).
- Phosphatidylglycerophosphate <=> Phosphatidylglycerol. Phosphatidylglycerophosphate + H2O <=> Phosphatidylglycerol + Orthophosphate (R02029, EC 3.1.3.27). Catalysed by phosphatidylglycerophosphatase: yqeG (SCITRI_001117).
- Cardiolipin <=> Phosphatidylglycerol. 2 Phosphatidylglycerol <=> Cardiolipin + Glycerol (R07390, EC 2.7.8.-). Catalysed by cardiolipin synthase A/B: cls (SCITRI_001777).
- D-Glucose 6-phosphate <=> D-Glucose. ATP + D-Glucose <=> ADP + D-Glucose 6-phosphate (R00299, EC 2.7.1.2). Catalysed by glucokinase: glk.
- D-Glucose 6-phosphate <=> D-Fructose 6-phosphate (R00771, EC 5.3.1.9). Catalysed by glucose-6-phosphate isomerase: gpi.
- Cys-Gly <=> Glycine + L-Cysteine. Cys-Gly + H2O <=> L-Cysteine + Glycine (R00899, EC 3.4.11.1). Catalysed by leucyl aminopeptidase: pepA (SCITRI_001712).
- R-S-Cysteinylglycine <=> S-Substituted L-cysteine. R-S-Cysteinylglycine + H2O <=> S-Substituted L-cysteine + Glycine (R04951, EC 3.4.11.1). Catalysed by leucyl aminopeptidase: pepA.
- 4-Hydroxy-2-oxoglutarate <=> Glyoxylate. 4-Hydroxy-2-oxoglutarate <=> Pyruvate + Glyoxylate (R00470, EC 4.1.3.42). Catalysed by 2-dehydro-3-deoxyphosphogluconate aldolase / (4S)-4-hydroxy-2-oxoglutarate aldolase: eda.
- L-Asparagine <=> L-Aspartate. ATP + L-Aspartate + Ammonia <=> AMP + Diphosphate + L-Asparagine (R00483, EC 6.3.1.1). Catalysed by aspartate--ammonia ligase: asnA (SCITRI_0018).
- ITP <=> IMP. ITP + H2O <=> IMP + Diphosphate (R00720, EC 3.6.1.66). Catalysed by XTP/dITP diphosphohydrolase: rdgB.
- Deoxycytidine <=> dCMP. ATP + Deoxycytidine <=> ADP + dCMP (R01666, EC 2.7.1.74). Catalysed by deoxyadenosine/deoxycytidine kinase: SCITRI_00533, dck.
- (R)-S-Lactoylglutathione <=> (R)-Lactate. (R)-S-Lactoylglutathione + H2O <=> Glutathione + (R)-Lactate (R01736, EC 3.1.2.6). Catalysed by hydroxyacylglutathione hydrolase: SCITRI_001462.
- Nicotinamide-beta-riboside <=> Nicotinamide. Nicotinamide-beta-riboside + Orthophosphate <=> Nicotinamide + alpha-D-Ribose 1-phosphate (R02294, EC 2.4.2.1). Catalysed by purine-nucleoside phosphorylase: deoD.
- Nicotinamide D-ribonucleotide <=> NAD+. ATP + Nicotinamide D-ribonucleotide <=> Diphosphate + NAD+ (R00137, EC 2.7.7.18). Catalysed by nicotinate-nucleotide adenylyltransferase: nadD.
- Nicotinamide D-ribonucleotide <=> Nicotinate D-ribonucleotide. Nicotinamide D-ribonucleotide + H2O <=> Nicotinate D-ribonucleotide + Ammonia (R02322, EC 3.5.1.42). Catalysed by nicotinamide-nucleotide amidase: SCITRI_00925.
- Deoxyuridine <=> dUMP. ATP + Deoxyuridine <=> ADP + dUMP (R02099, EC 2.7.1.21). Catalysed by thymidine kinase: tdk.
- Deoxyuridine <=> Uracil. Deoxyuridine + Orthophosphate <=> Uracil + 2-Deoxy-D-ribose 1-phosphate (R02484, EC 2.4.2.2, 2.4.2.1). Catalysed by pyrimidine-nucleoside phosphorylase: deoA; purine-nucleoside phosphorylase: deoD.
- beta-D-Fructose 6-phosphate <=> alpha-D-Glucose 6-phosphate. alpha-D-Glucose 6-phosphate <=> beta-D-Fructose 6-phosphate (R02740, EC 5.3.1.9). Catalysed by glucose-6-phosphate isomerase: gpi.
- XTP <=> Xanthosine 5'-phosphate. XTP + H2O <=> Xanthosine 5'-phosphate + Diphosphate (R02720, EC 3.6.1.66). Catalysed by XTP/dITP diphosphohydrolase: rdgB.
- Pantetheine <=> Pantetheine 4'-phosphate. ATP + Pantetheine <=> ADP + Pantetheine 4'-phosphate (R02971, EC 2.7.1.33). Catalysed by type III pantothenate kinase: SCITRI_001305.
- 3-Mercaptolactate <=> Mercaptopyruvate. 3-Mercaptolactate + NAD+ <=> Mercaptopyruvate + NADH + H+ (R03104, EC 1.1.1.27). Catalysed by L-lactate dehydrogenase: SCITRI_001285.
- 2',3'-Cyclic AMP <=> 3'-AMP. 2',3'-Cyclic AMP + H2O <=> 3'-AMP (R03537, EC 3.1.4.16). Catalysed by 2',3'-cyclic-nucleotide 2'-phosphodiesterase: SCITRI_00166.
- 2',3'-Cyclic UMP <=> 3'-UMP. 2',3'-Cyclic UMP + H2O <=> 3'-UMP (R03538, EC 3.1.4.16). Catalysed by 2',3'-cyclic-nucleotide 2'-phosphodiesterase: SCITRI_00166.
- Carbamate <=> Carbamoyl phosphate. ATP + Carbamate <=> ADP + Carbamoyl phosphate (R01395, EC 2.7.2.2). Catalysed by carbamate kinase: SCITRI_00307.
- D-Allose 6-phosphate <=> D-Allulose 6-phosphate (R09030, EC 5.3.1.6). Catalysed by ribose 5-phosphate isomerase B: SCITRI_00206.
- L-Selenocysteine <=> L-Alanine + Hydrogen selenide. L-Selenocysteine + Reduced acceptor <=> Hydrogen selenide + L-Alanine + Acceptor (R03599, EC 4.4.1.16). Catalysed by cysteine desulfurase / selenocysteine lyase: sufS (SCITRI_001827).
- Glutaminyl-tRNA <=> L-Glutamyl-tRNA(Gln). Glutaminyl-tRNA + L-Glutamate + Orthophosphate + ADP <=> L-Glutamyl-tRNA(Gln) + L-Glutamine + ATP + H2O (R03905, EC 6.3.5.7). Catalysed by aspartyl-tRNA(Asn)/glutamyl-tRNA(Gln) amidotransferase subunit A: gatA (SCITRI_001781); aspartyl-tRNA(Asn)/glutamyl-tRNA(Gln) amidotransferase subunit B: gatB (SCITRI_001780); aspartyl-tRNA(Asn)/glutamyl-tRNA(Gln) amidotransferase subunit C: gatC (SCITRI_001782).
- L-Glutamyl-tRNA(Gln) <=> L-Glutamate. ATP + L-Glutamate + tRNA(Gln) <=> AMP + Diphosphate + L-Glutamyl-tRNA(Gln) (R03651, EC 6.1.1.24). Catalysed by nondiscriminating glutamyl-tRNA synthetase: earS.
- 2',3'-Cyclic CMP <=> 3'-CMP. 2',3'-Cyclic CMP + H2O <=> 3'-CMP (R03929, EC 3.1.4.16). Catalysed by 2',3'-cyclic-nucleotide 2'-phosphodiesterase: SCITRI_00166.
- L-Selenomethionine <=> Selenomethionyl-tRNA(Met). ATP + L-Selenomethionine + tRNA(Met) <=> AMP + Diphosphate + Selenomethionyl-tRNA(Met) (R04773, EC 6.1.1.10). Catalysed by methionyl-tRNA synthetase: marS (SCITRI_00252).
- 2',3'-Cyclic GMP <=> Guanosine 3'-phosphate. 2',3'-Cyclic GMP + H2O <=> Guanosine 3'-phosphate (R05135, EC 3.1.4.16). Catalysed by 2',3'-cyclic-nucleotide 2'-phosphodiesterase: SCITRI_00166.
- (R)-Lipoate <=> Lipoyl-AMP. ATP + (R)-Lipoate <=> Diphosphate + Lipoyl-AMP (R07770, EC 6.3.1.20). Catalysed by lipoate---protein ligase: lplA.
- (R)-Lipoate <=> Enzyme N6-(lipoyl)lysine. ATP + (R)-Lipoate + [Lipoyl-carrier protein]-L-lysine <=> Protein N6-(lipoyl)lysine + AMP + Diphosphate (R11143, EC 6.3.1.20). Catalysed by lipoate---protein ligase: lplA.
- Acyl-[acyl-carrier protein] <=> Acyl phosphate. Acyl-[acyl-carrier protein] + Orthophosphate <=> Acyl phosphate + Acyl-carrier protein (R12240, EC 2.3.1.274). Catalysed by phosphate acyltransferase: plsX (SCITRI_001687).
- (R)-Lipoate <=> Lipoylprotein. ATP + (R)-Lipoate + Glycine cleavage system H <=> Lipoylprotein + AMP + Diphosphate (R12433, EC 6.3.1.20). Catalysed by lipoate---protein ligase: lplA.
- Dihydrolipoate <=> Dihydrolipoyl-AMP. ATP + Dihydrolipoate <=> Dihydrolipoyl-AMP + Diphosphate (R12434). Catalysed by lipoate---protein ligase: lplA.

[Other genes on the map]
- atpB (SCITRI_00146): F0F1 ATP synthase subunit A [K02108]
- atpF (SCITRI_00148): F0F1 ATP synthase subunit B [K02109]
- atpE (SCITRI_00147): F0F1 ATP synthase subunit C [K02110]
- atpA (SCITRI_00150): F0F1 ATP synthase subunit alpha [K02111; EC 7.1.2.2, 7.2.2.1]
- atpD (SCITRI_00152): F0F1 ATP synthase subunit beta [K02112; EC 7.1.2.2, 7.2.2.1]
- atpH (SCITRI_00149): F0F1 ATP synthase subunit delta [K02113]
- atpC (SCITRI_00153): F0F1 ATP synthase subunit epsilon [K02114]
- atpG (SCITRI_00151): F0F1 ATP synthase subunit gamma [K02115]

[Modules complete in this genome]
- C1-unit interconversion, prokaryotes (M00140)
- Glycolysis, core module involving three-carbon compounds (M00002)
- PRPP biosynthesis, ribose-5P => PRPP (M00005)
- Glycolysis (Embden-Meyerhof pathway), glucose => pyruvate (M00001)
- Coenzyme A biosynthesis, pantothenate => CoA (M00120)
- F-type ATPase, prokaryotes and chloroplasts (M00157)
- Phosphate acetyltransferase-acetate kinase pathway, acetyl-CoA => acetate (M00579)
- Pyruvate oxidation, pyruvate => acetyl-CoA (M00307)
